Propanoate metabolism in Brevibacillus laterosporus LMG 15441
Subsystem of KBase model GCF_000219535.2, a genome-scale metabolic model of Brevibacillus laterosporus LMG 15441. It holds 11 reactions and 11 genes.
The model file names no subsystems; reactions are grouped by the subsystem or pathway that their identifiers have in BiGG, VMH, KEGG or MetaCyc, so a group may be only a fragment of its pathway.

reaction | equation | compartment | EC | gene rule | PMID
rxn00671_c0: 2-Methyl-3-oxopropanoate:NAD+ oxidoreductase (CoA-propanoylating) | NAD + CoA + 3-Oxo-2-methylpropanoate <-> NADH + CO2 + Propionyl-CoA | cytosol | 1.2.1.27 | BRLA_RS01385 | -
rxn00679_c0: propanoyl-CoA:oxaloacetate C-propanoyltransferase (thioester-hydrolysing, 1-carboxyethyl-forming) | H2O + Oxaloacetate + Propionyl-CoA -> CoA + H+ + 2-Methylcitrate | cytosol | 2.3.3.5, 4.1.3.31 | BRLA_RS01355 | -
rxn03060_c0: 2-Hydroxybutane-1,2,3-tricarboxylate hydro-lyase | 2-Methylcitrate <-> H2O + cis-2-Methylaconitate | cytosol | 4.2.1.79 | BRLA_RS01360 | -
rxn04794_c0: propanoyl-CoA:formate C-propanoyltransferase | CoA + 2-Oxobutyrate <-> Formate + Propionyl-CoA | cytosol | 2.3.1.-, 2.3.1.54 | BRLA_RS05055 | -
rxn00669_c0: Propanoate:CoA ligase (ADP-forming) | ATP + CoA + Propionate <-> ADP + Phosphate + Propionyl-CoA | cytosol | 6.2.1.13 | BRLA_RS07185 | -
rxn00289_c0: (2S,3R)-3-hydroxybutane-1,2,3-tricarboxylate pyruvate-lyase (succinate-forming) | Methylisocitrate <-> Pyruvate + Succinate | cytosol | 4.1.3.30 | BRLA_RS01365 | -
rxn00748_c0: glycerone-phosphate phosphate-lyase (methylglyoxal-forming) | Glycerone-phosphate -> Phosphate + 2-Oxopropanal | cytosol | 4.2.3.3 | BRLA_RS09505 | -
rxn00986_c0: ATP:propanoate adenylyltransferase | PPi + Propionyladenylate -> ATP + Propionate | cytosol | 6.2.1.1, 6.2.1.17 | BRLA_RS07185 | -
rxn00985_c0: ATP:propanoate phosphotransferase | ATP + Propionate <-> ADP + Propionyl phosphate | cytosol | 2.7.2.1, 2.7.2.15 | BRLA_RS20390 and BRLA_RS03140 | -
rxn00675_c0: Propionyladenylate:CoA propionyltransferase | CoA + Propionyladenylate -> AMP + H+ + Propionyl-CoA | cytosol | 6.2.1.1, 6.2.1.17 | BRLA_RS07185 | -
rxn00990_c0: Acetoacetyl-CoA:acetate CoA-transferase | Acetate + Acetoacetyl-CoA <-> Acetyl-CoA + Acetoacetate | cytosol | 2.8.3.-, 2.8.3.8 | BRLA_RS07125 and BRLA_RS07120 | -

Genes: BRLA_RS01385, BRLA_RS01355, BRLA_RS01365, BRLA_RS05055, BRLA_RS09505, BRLA_RS07185, BRLA_RS01360, BRLA_RS20390, BRLA_RS03140, BRLA_RS07125, BRLA_RS07120